Toluene degradation - Cupriavidus sp. USMAA2-4
KEGG pathway cuu00623
Organism: Cupriavidus sp. USMAA2-4 (Prokaryotes > Bacteria > Betaproteobacteria > Cupriavidus)
Derived from the reference map by orthology, which does not show that the pathway is active here.
Class: Metabolism > Xenobiotics biodegradation and metabolism

Toluene degradation, toluene => benzoate (module M00538, partly present):
1) Toluene => Benzyl alcohol. Benzyl alcohol + 2 Oxidized ferredoxin + H2O <=> Toluene + Oxygen + 2 Reduced ferredoxin + 2 H+ (R02550, EC 1.14.15.26, 1.14.13.-). Catalysed by toluene monooxygenase electron transfer component: BKK79_10805.
2) Benzyl alcohol => Benzaldehyde. Benzyl alcohol + NAD+ <=> Benzaldehyde + NADH + H+ (R01763, EC 1.1.1.90). Catalysed by aryl-alcohol dehydrogenase: BKK79_30805.
3) Benzaldehyde => Benzoate. Benzaldehyde + NAD+ + H2O <=> Benzoate + NADH + H+ (R01419, EC 1.2.1.28). Catalysed by benzaldehyde dehydrogenase (NAD): BKK79_00455, BKK79_28100.

Further reactions:
- Toluene => o-Cresol. Toluene + Oxygen + NADH + H+ <=> o-Cresol + NAD+ + H2O (R03560, EC 1.14.13.243). Catalysed by phenol/toluene 2-monooxygenase (NADH) P3/A3: BKK79_35210; phenol/toluene 2-monooxygenase (NADH) P1/A1: BKK79_35220; phenol/toluene 2-monooxygenase (NADH) P2/A2: BKK79_35215; phenol/toluene 2-monooxygenase (NADH) P4/A4: BKK79_35205; phenol/toluene 2-monooxygenase (NADH) P5/A5: BKK79_35200; phenol/toluene 2-monooxygenase (NADH) P0/A0: BKK79_35225.
- o-Cresol => 2,3-Dihydroxytoluene. o-Cresol + Oxygen + NADH + H+ <=> 2,3-Dihydroxytoluene + NAD+ + H2O (R03608, EC 1.14.13.243). Catalysed by phenol/toluene 2-monooxygenase (NADH) P3/A3: BKK79_35210; phenol/toluene 2-monooxygenase (NADH) P1/A1: BKK79_35220; phenol/toluene 2-monooxygenase (NADH) P2/A2: BKK79_35215; phenol/toluene 2-monooxygenase (NADH) P4/A4: BKK79_35205; phenol/toluene 2-monooxygenase (NADH) P5/A5: BKK79_35200; phenol/toluene 2-monooxygenase (NADH) P0/A0: BKK79_35225.
- Toluene => 3-Cresol. Toluene + Oxygen + NADPH + H+ <=> 3-Cresol + NADP+ + H2O (R03562, EC 1.14.13.-). Catalysed by toluene monooxygenase electron transfer component: BKK79_10805.
- 3-Hydroxybenzaldehyde => 3-Hydroxybenzoate. 3-Hydroxybenzaldehyde + NAD+ + H2O <=> 3-Hydroxybenzoate + NADH + H+ (R07667, EC 1.2.1.28). Catalysed by benzaldehyde dehydrogenase (NAD): BKK79_00455, BKK79_28100.
- Toluene => 4-Cresol. Toluene + NADH + H+ + Oxygen <=> 4-Cresol + NAD+ + H2O (R05666, EC 1.14.13.236). Catalysed by toluene monooxygenase electron transfer component: BKK79_10805.
- 4-Hydroxybenzaldehyde => 4-Hydroxybenzoate. 4-Hydroxybenzaldehyde + NAD+ + H2O <=> 4-Hydroxybenzoate + NADH + H+ (R01293, EC 1.2.1.28). Catalysed by benzaldehyde dehydrogenase (NAD): BKK79_00455, BKK79_28100.
- 4-Methylcatechol => 3-Methyl-cis,cis-hexadienedioate. 4-Methylcatechol + Oxygen <=> 3-Methyl-cis,cis-hexadienedioate (R05299, EC 1.13.11.1). Catalysed by catechol 1,2-dioxygenase: BKK79_10760, BKK79_23975.
- 3-Methyl-cis,cis-hexadienedioate => 4-Methylmuconolactone. 4-Methylmuconolactone <=> 3-Methyl-cis,cis-hexadienedioate (R05300, EC 5.5.1.1). Catalysed by muconate cycloisomerase: BKK79_23980, BKK79_33325.
- 4-Methylmuconolactone <=> 3-Methylmuconolactone (R04510, EC 5.4.99.14). Catalysed by 4-carboxymethyl-4-methylbutenolide mutase: BKK79_10650.
- 3-Methyl-cis,cis-hexadienedioate <=> 3-Methylmuconolactone (R09229, EC 5.5.1.1). Catalysed by muconate cycloisomerase: BKK79_23980, BKK79_33325.
- 3-Chloro-2-methyldienelactone => 3-Chloro-2-methylmaleylacetate. 3-Chloro-2-methyldienelactone + H2O <=> 3-Chloro-2-methylmaleylacetate (R09220, EC 3.1.1.45). Catalysed by carboxymethylenebutenolidase: BKK79_16625.
- 2-Chloro-5-methyl-cis-dienelactone => 2-Chloro-5-methylmaleylacetate. 2-Chloro-5-methyl-cis-dienelactone + H2O <=> 2-Chloro-5-methylmaleylacetate (R09222, EC 3.1.1.45). Catalysed by carboxymethylenebutenolidase: BKK79_16625.
- 2-Chloro-5-methylmaleylacetate => 5-Methylmaleylacetate. 2-Chloro-5-methylmaleylacetate + NADH + H+ <=> 5-Methylmaleylacetate + NAD+ + Hydrochloric acid (R09223, EC 1.3.1.32). Catalysed by maleylacetate reductase: BKK79_34745.
- 5-Methylmaleylacetate => 2-Methyl-3-oxoadipate. 5-Methylmaleylacetate + NADH + H+ <=> 2-Methyl-3-oxoadipate + NAD+ (R09224, EC 1.3.1.32). Catalysed by maleylacetate reductase: BKK79_34745.
